One subsystem of mko_add_from_modelseed (xinlia/BuildGEM), a genome-scale metabolic model of Methylomonas koyamae: 18 reactions.
The model file names no subsystems; reactions are grouped by the subsystem or pathway that their identifiers have in BiGG, VMH, KEGG or MetaCyc, so a group may be only a fragment of its pathway.

reaction | equation | compartment | EC | gene rule | PMID
Phosphoenolpyruvate:D-erythrose-4-phosphate C-(1-carboxyvinyl)transferase (phosphate hydrolysing, 2-carboxy-2-oxoethyl-forming) | H2O + Phosphoenolpyruvate + D-Erythrose4-phosphate -> DAHP + Phosphate | cytosol | 2.5.1.54, 4.1.2.15 | - | -
2-Dehydro-3-deoxy-D-arabino-heptonate 7-phosphate phosphate-lyase (cyclyzing) | DAHP -> Phosphate + 5-Dehydroquinate | cytosol | 4.2.3.4 | - | -
3-Dehydroquinate hydro-lyase | 5-Dehydroquinate <-> H2O + 3-Dehydroshikimate | cytosol | 4.2.1.10 | - | -
Shikimate:NADP+ 3-oxidoreductase | NADP + Shikimate <-> 3-Dehydroshikimate + NADPH + H+ | cytosol | 1.1.1.25, 1.1.1.282 | - | -
N-(5-Phospho-beta-D-ribosyl)anthranilate ketol-isomerase | N-5-phosphoribosyl-anthranilate <-> 1-(2-carboxyphenylamino)-1-deoxyribulose 5-phosphate | cytosol | 5.3.1.24 | - | -
1-(2-Carboxyphenylamino)-1-deoxy-D-ribulose-5-phosphate carboxy-lyase(cyclizing) | 1-(2-carboxyphenylamino)-1-deoxyribulose 5-phosphate + H+ <-> H2O + CO2 + Indoleglycerol phosphate | cytosol | 4.1.1.48 | - | -
(1S,2R)-1-C-(indol-3-yl)glycerol 3-phosphate D-glyceraldehyde-3-phosphate-lyase | Indoleglycerol phosphate <-> indol + Glyceraldehyde3-phosphate | cytosol | 4.1.2.8, 4.2.1.20 | - | -
L-serine hydro-lyase (adding indole; L-tryptophan-forming) | L-Serine + indol -> H2O + L-Tryptophan | cytosol | 4.2.1.122, 4.2.1.20 | - | -
N-(5-Phospho-D-ribosyl)anthranilate:pyrophosphate phosphoribosyl-transferase | PPi + H+ + N-5-phosphoribosyl-anthranilate <-> Anthranilate + PRPP | cytosol | 2.4.2.18 | - | -
L-arogenate hydro-lyase (decarboxylating; L-phenylalanine-forming) | Pretyrosine + H+ -> H2O + CO2 + L-Phenylalanine | cytosol | 4.2.1.51, 4.2.1.91 | - | -
ATP:shikimate 3-phosphotransferase | Shikimate + ATP -> ADP + H+ + 3-phosphoshikimate | cytosol | 2.7.1.71 | - | -
Phosphoenolpyruvate:3-phosphoshikimate 5-O-(1-carboxyvinyl)-transferase | 3-phosphoshikimate + Phosphoenolpyruvate <-> Phosphate + 5-O--1-Carboxyvinyl-3-phosphoshikimate | cytosol | 2.5.1.19 | - | -
5-O-(1-Carboxyvinyl)-3-phosphoshikimate phosphate-lyase (chorismate-forming) | 5-O--1-Carboxyvinyl-3-phosphoshikimate -> Phosphate + Chorismate | cytosol | 4.2.3.5 | - | -
chorismate pyruvate-lyase (amino-accepting; anthranilate-forming) | NH3 + Chorismate -> H2O + Pyruvate + H+ + Anthranilate | cytosol | 4.1.3.27 | - | -
Chorismate pyruvatemutase | Chorismate <-> Prephenate | cytosol | 5.4.99.5 | - | -
prephenate hydro-lyase (decarboxylating; phenylpyruvate-forming) | H+ + Prephenate <-> H2O + CO2 + Phenylpyruvate | cytosol | 4.2.1.51, 4.2.1.91 | - | -
Prephenate:NAD+ oxidoreductase(decarboxylating) | NAD + Prephenate <-> NADH + CO2 + p-hydroxyphenylpyruvate | cytosol | 1.3.1.12 | - | -
Chorismate pyruvate-lyase (amino-accepting) | L-Glutamine + Chorismate -> Pyruvate + L-Glutamate + H+ + Anthranilate | cytosol | 4.1.3.27 | - | -

Subsystem: Phenylalanine, tyrosine and tryptophan biosynthesis